adenine salvage in an organism or community that the file does not name
Subsystem of SRR22360838_bin.1 (ParkinsonLab/Chicken_microbiome), a genome-scale metabolic model of an organism or community that the file does not name. It holds 10 reactions and 3 genes.

1. Adenine aminohydrolase (rxn00926_c0), EC 3.5.4.2
   H2O + H+ + Adenine => NH3 + HYXN  (cytosol)
   Genes: k141_5324_7_1548
   KEGG R01244; MetaNetX MNXR95443

2. IMP:diphosphate phospho-D-ribosyltransferase (rxn00836_c0), EC 2.4.2.8
   PRPP + HYXN => H+ + PPi + IMP  (cytosol)
   Genes: k141_8822_4184_4720
   KEGG R01132; MetaNetX MNXR100752

3. AMP:diphosphate phospho-D-ribosyltransferase (rxn00139_c0), EC 2.4.2.7
   PRPP + Adenine => H+ + PPi + AMP  (cytosol)
   Genes: k141_3597_1941_2390 or k141_8822_4184_4720
   KEGG R00190; MetaNetX MNXR95482

4. GMP:diphosphate 5-phospho-alpha-D-ribosyltransferase (rxn00915_c0), EC 2.4.2.7
   PRPP + Guanine => H+ + PPi + GMP  (cytosol)
   Genes: k141_3597_1941_2390 or k141_8822_4184_4720
   KEGG R01229; MetaNetX MNXR100409

5. XMP:pyrophosphate phosphoribosyltransferase (rxn01544_c0), EC 2.4.2.8
   PRPP + XAN => H+ + PPi + XMP  (cytosol)
   Genes: k141_8822_4184_4720
   KEGG R02142; MetaNetX MNXR105243

6. 1-(5'-Phosphoribosyl)-5-amino-4-imidazolecarboxamide:pyrophosphate phosphoribosyltransferase (rxn03039_c0), EC 2.4.2.7
   PRPP + 5-Amino-4-imidazolecarboxyamide => H+ + PPi + AICAR  (cytosol)
   Genes: k141_3597_1941_2390
   KEGG R04378; MetaNetX MNXR95483

7. adenine phosphoribosyltransferase (rxn12778_c0), EC 2.4.2.7
   H+ + PPi + AICAR <=> PRPP + C04051  (cytosol)
   Genes: k141_3597_1941_2390
   KEGG R04378; MetaNetX MNXR95483

8. 6-thioinosine 5'-monophosphate:diphosphate phospho-D-ribosyltransferase (rxn11765_c0), EC 2.4.2.8
   PRPP + Mercaptopurine <=> PPi + 6-Thioinosine 5'-monophosphate  (cytosol)
   Genes: k141_8822_4184_4720
   KEGG R08237; MetaNetX MNXR95099

9. 6-methylthiopurine 5'-monophosphate ribonucleotide:diphosphate phospho-D-ribosyltransferase (rxn11766_c0), EC 2.4.2.8
   PRPP + 6-Methylmercaptopurine => PPi + 6-Methylthioinosine-5'-monophosphate  (cytosol)
   Genes: k141_8822_4184_4720
   KEGG R08238; MetaNetX MNXR111796

10. 6-thioguanosine monophosphate:diphosphate phospho-D-ribosyltransferase (rxn11773_c0), EC 2.4.2.8
   PRPP + Thioguanine <=> PPi + 6-Thioguanosine monophosphate  (cytosol)
   Genes: k141_8822_4184_4720
   KEGG R08245; MetaNetX MNXR104799

Genes: k141_3597_1941_2390, k141_8822_4184_4720, k141_5324_7_1548